One subsystem of AGORA2 Escherichia coli KTE210, a genome-scale metabolic model of Escherichia coli KTE210, version 2.01: 3 reactions and 2 genes.

1. 3-Hydroxy-OPC4-CoA :NAD+ Oxidoreductase
   3-Hydroxy-OPC4-CoA + NAD+ <=> 3-Oxo-OPC4-CoA + H+ + NADH  (cytosol)
   Genes: A15U_RS08405 or A15U_RS00720

2. 3-Hydroxy-OPC6-CoA:NAD+ Oxidoreductase
   3-Hydroxy-OPC6-CoA + NAD+ <=> 3-Oxo-OPC6-CoA + H+ + NADH  (cytosol)
   Genes: A15U_RS00720 or A15U_RS08405

3. 3-Hydroxy-OPC8-CoA:NAD+ Oxidoreductase
   3-Hydroxy-OPC8-CoA + NAD+ <=> 3-Oxo-OPC8-CoA + H+ + NADH  (cytosol)
   Genes: A15U_RS08405 or A15U_RS00720

Genes: A15U_RS08405, A15U_RS00720

Subsystem: Fatty acid biosynthesis